Lactobacillus plantarum strain TMW 1.277 (Tjmoutinho/Lactobacillus): Glycine, serine and threonine metabolism
Organism: Lactiplantibacillus plantarum
21 reactions and 28 genes.
The model file names no subsystems; reactions are grouped by the subsystem or pathway that their identifiers have in BiGG, VMH, KEGG or MetaCyc, so a group may be only a fragment of its pathway.

reaction | equation | compartment | EC | gene rule | PMID
ATP:L-aspartate 4-phosphotransferase | ATP + L-Aspartate ⇌ ADP + 4-Phospho-L-aspartate | cytosol | 2.7.2.4 | (1590_._470_._peg_._1923 or 1590_._470_._peg_._839) or 1590_._470_._peg_._477 | -
L-Aspartate-4-semialdehyde:NADP+ oxidoreductase (phosphorylating) | NADPH + H+ + 4-Phospho-L-aspartate → NADP + Phosphate + L-Aspartate4-semialdehyde | cytosol | 1.2.1.11 | 1590_._470_._peg_._2172 or 1590_._470_._peg_._2172 | -
L-Homoserine:NAD+ oxidoreductase | NAD + L-Homoserine ⇌ NADH + H+ + L-Aspartate4-semialdehyde | cytosol | 1.1.1.3 | (1590_._470_._peg_._2139 or 1590_._470_._peg_._518) or (1590_._470_._peg_._2139 or 1590_._470_._peg_._518) | -
L-Homoserine:NADP+ oxidoreductase | NADP + L-Homoserine ⇌ NADPH + H+ + L-Aspartate4-semialdehyde | cytosol | 1.1.1.3 | (1590_._470_._peg_._2139 or 1590_._470_._peg_._518) or (1590_._470_._peg_._2139 or 1590_._470_._peg_._518) | -
ATP:(R)-glycerate 3-phosphotransferase | ATP + Glycerate ⇌ ADP + H+ + 3-Phosphoglycerate | cytosol | 2.7.1.31 | 1590_._470_._peg_._2754 | -
3-Phospho-D-glycerate:NAD+ 2-oxidoreductase | NAD + 3-Phosphoglycerate ⇌ NADH + H+ + 3-Phosphonooxypyruvate | cytosol | 1.1.1.95 | 1590_._470_._peg_._180 or 1590_._470_._peg_._2345 | -
3-Phosphoserine:2-oxoglutarate aminotransferase | 2-Oxoglutarate + phosphoserine ⇌ L-Glutamate + 3-Phosphonooxypyruvate | cytosol | 2.6.1.52 | 1590_._470_._peg_._181 | -
D-Glycerate:NADP+ 2-oxidoreductase | NADP + Glycerate ⇌ NADPH + H+ + Hydroxypyruvate | cytosol | 1.1.1.79, 1.1.1.81 | 1590_._470_._peg_._654 or 1590_._470_._peg_._654 | -
D-Glycerate:NAD+ 2-oxidoreductase | NAD + Glycerate ⇌ NADH + H+ + Hydroxypyruvate | cytosol | 1.1.1.26, 1.1.1.29, 1.1.1.81 | 1590_._470_._peg_._654 or 1590_._470_._peg_._654 or 1590_._470_._peg_._654 | -
ATP:L-homoserine O-phosphotransferase | ATP + L-Homoserine ⇌ ADP + H+ + O-Phospho-L-homoserine | cytosol | 2.7.1.39 | 1590_._470_._peg_._519 | -
O-phospho-L-homoserine phosphate-lyase (adding water;L-threonine-forming) | H2O + O-Phospho-L-homoserine → Phosphate + L-Threonine | cytosol | 4.2.3.1, 4.2.99.2 | 1590_._470_._peg_._2318 | -
L-Arginine:glycine amidinotransferase | Glycine + L-Arginine ⇌ Ornithine + Glycocyamine | cytosol | 2.1.4.1 | 1590_._470_._peg_._2966 | -
rxn12191 | NADP + Choline ⇌ NADPH + H+ + Betaine aldehyde | cytosol | 1.1.1.-, 1.1.1.1 | 1590_._470_._peg_._1389 or 1590_._470_._peg_._2416 or 1590_._470_._peg_._2586 or 1590_._470_._peg_._284 or 1590_._470_._peg_._3015 | -
choline dehydrogenase | NAD + Choline ⇌ NADH + H+ + Betaine aldehyde | cytosol | 1.1.1.1 | 1590_._470_._peg_._1389 or 1590_._470_._peg_._2416 or 1590_._470_._peg_._2586 or 1590_._470_._peg_._284 or 1590_._470_._peg_._3015 | -
L-cystathionine cysteine-lyase (deaminating; 2-oxobutanoate-forming) | H2O + Cystathionine → NH3 + L-Cysteine + 2-Oxobutyrate | cytosol | 4.4.1.1 | 1590_._470_._peg_._216 | -
L-serine hydro-lyase (adding hydrogen sulfide, L-cysteine-forming) | L-Serine + H+ + H2S ⇌ H2O + L-Cysteine | cytosol | 4.2.1.22 | 1590_._470_._peg_._217 | -
D-serine ammonia-lyase | D-Serine → NH3 + Pyruvate | cytosol | 4.3.1.18 | 1590_._470_._peg_._2333 | -
L-serine ammonia-lyase | L-Serine → NH3 + Pyruvate | cytosol | 4.2.1.13, 4.3.1.17, 4.3.1.19 | 1590_._470_._peg_._449 and 1590_._470_._peg_._450 | -
5,10-Methylenetetrahydrofolate:glycine hydroxymethyltransferase | H2O + Glycine + 5-10-Methylenetetrahydrofolate ⇌ L-Serine + Tetrahydrofolate | cytosol | 2.1.2.1 | 1590_._470_._peg_._1987 | -
L-serine hydro-lyase [adding 1-C-(indol-3-yl)glycerol 3-phosphate; L-tryptophan and glyceraldehyde-3-phosphate-forming] | L-Serine + Indoleglycerol phosphate → H2O + L-Tryptophan + Glyceraldehyde3-phosphate | cytosol | 4.2.1.20 | 1590_._470_._peg_._1381 and 1590_._470_._peg_._1382 | -
S-aminomethyldihydrolipoylprotein:(6S)-tetrahydrofolate aminomethyltransferase (ammonia-forming) | Tetrahydrofolate + S-Aminomethyldihydrolipoylprotein → NH3 + 5-10-Methylenetetrahydrofolate + Dihydrolipolprotein | cytosol | 2.1.2.10 | 1590_._470_._peg_._2281 | -

Genes: 1590_._470_._peg_._449, 1590_._470_._peg_._450, 1590_._470_._peg_._1923, 1590_._470_._peg_._839, 1590_._470_._peg_._477, 1590_._470_._peg_._2754, 1590_._470_._peg_._1987, 1590_._470_._peg_._2139, 1590_._470_._peg_._518, 1590_._470_._peg_._2172, 1590_._470_._peg_._654, 1590_._470_._peg_._519, 1590_._470_._peg_._2966, 1590_._470_._peg_._1389, 1590_._470_._peg_._2416, 1590_._470_._peg_._2586, 1590_._470_._peg_._284, 1590_._470_._peg_._3015, 1590_._470_._peg_._2318, 1590_._470_._peg_._217, 1590_._470_._peg_._180, 1590_._470_._peg_._2345, 1590_._470_._peg_._2281, 1590_._470_._peg_._216, 1590_._470_._peg_._2333, 1590_._470_._peg_._1381, 1590_._470_._peg_._1382, 1590_._470_._peg_._181